model_updatedBiggDatabase (BioSystemsUM/bit-analysis): genome-scale metabolic model of an organism or community that the file does not name
File model_Xfastidiosa_selected_permissive.xml in the GitHub repository BioSystemsUM/bit-analysis.

The model has 1169 reactions, 1243 metabolites and 374 genes. Metabolites by compartment: cytosol 826, outside 186, extracellular space 163, periplasm 46, thylakoid membrane 8, carboxyzome 7, thylakoid 5, endoplasmic reticulum 1, cytosolic membrane 1.
The model file names no subsystems; reactions are grouped by the subsystem or pathway that their identifiers have in BiGG, VMH, KEGG or MetaCyc, so a group may be only a fragment of its pathway.

Subsystems (reactions, genes):
- Reactions with no subsystem: 767, 348
- Transport: 265, 28
- Exchange and demand reactions: 137, 0